Fatty acid metabolism - Cellulomonas xiejunii
KEGG pathway cxie01212
Organism: Cellulomonas xiejunii (Prokaryotes > Bacteria > Actinomycetota > Cellulomonas)
The steps and any description are KEGG's general ones. This genome's genes are matched to them by orthology.
Class: Pathway map

## beta-Oxidation (module M00087, partly present)
1. Palmitoyl-CoA => trans-Hexadec-2-enoyl-CoA. Palmitoyl-CoA + FAD <=> trans-Hexadec-2-enoyl-CoA + FADH2 (R01279, EC 1.3.3.6, 1.3.8.7). Catalysed by acyl-CoA oxidase: NP048_15045; acyl-CoA dehydrogenase: NP048_18715.
2. trans-Hexadec-2-enoyl-CoA <=> (S)-3-Hydroxyhexadecanoyl-CoA. Reaction R04738. No gene is listed for this step.
3. (S)-3-Hydroxyhexadecanoyl-CoA <=> 3-Oxopalmitoyl-CoA. Reaction R04737. No gene is listed for this step.
4. 3-Oxopalmitoyl-CoA <=> Tetradecanoyl-CoA + Acetyl-CoA. Tetradecanoyl-CoA + Acetyl-CoA <=> CoA + 3-Oxopalmitoyl-CoA (R03991, EC 2.3.1.16). Catalysed by acetyl-CoA acyltransferase: NP048_08590.
5. Tetradecanoyl-CoA => trans-Tetradec-2-enoyl-CoA. Tetradecanoyl-CoA + FAD <=> trans-Tetradec-2-enoyl-CoA + FADH2 (R03990, EC 1.3.3.6, 1.3.8.7). Catalysed by acyl-CoA oxidase: NP048_15045; acyl-CoA dehydrogenase: NP048_18715.
6. trans-Tetradec-2-enoyl-CoA <=> (S)-3-Hydroxytetradecanoyl-CoA. Reaction R04740. No gene is listed for this step.
7. (S)-3-Hydroxytetradecanoyl-CoA <=> 3-Oxotetradecanoyl-CoA. Reaction R04739. No gene is listed for this step.
8. 3-Oxotetradecanoyl-CoA <=> Lauroyl-CoA + Acetyl-CoA. Lauroyl-CoA + Acetyl-CoA <=> CoA + 3-Oxotetradecanoyl-CoA (R03858, EC 2.3.1.16). Catalysed by acetyl-CoA acyltransferase: NP048_08590.
9. Lauroyl-CoA => 2-trans-Dodecenoyl-CoA. Lauroyl-CoA + FAD <=> 2-trans-Dodecenoyl-CoA + FADH2 (R03857, EC 1.3.3.6, 1.3.8.7). Catalysed by acyl-CoA oxidase: NP048_15045; acyl-CoA dehydrogenase: NP048_18715.
10. 2-trans-Dodecenoyl-CoA <=> (S)-3-Hydroxydodecanoyl-CoA. Reaction R04170. No gene is listed for this step.
11. (S)-3-Hydroxydodecanoyl-CoA <=> 3-Oxododecanoyl-CoA. Reaction R04741. No gene is listed for this step.
12. 3-Oxododecanoyl-CoA <=> Decanoyl-CoA + Acetyl-CoA. Decanoyl-CoA + Acetyl-CoA <=> CoA + 3-Oxododecanoyl-CoA (R04742, EC 2.3.1.16). Catalysed by acetyl-CoA acyltransferase: NP048_08590.
13. Decanoyl-CoA => trans-Dec-2-enoyl-CoA. Decanoyl-CoA + FAD <=> trans-Dec-2-enoyl-CoA + FADH2 (R04754, EC 1.3.3.6, 1.3.8.7). Catalysed by acyl-CoA oxidase: NP048_15045; acyl-CoA dehydrogenase: NP048_18715.
14. trans-Dec-2-enoyl-CoA <=> (S)-Hydroxydecanoyl-CoA. Reaction R04744. No gene is listed for this step.
15. (S)-Hydroxydecanoyl-CoA <=> 3-Oxodecanoyl-CoA. Reaction R04743. No gene is listed for this step.
16. 3-Oxodecanoyl-CoA <=> Octanoyl-CoA + Acetyl-CoA. Octanoyl-CoA + Acetyl-CoA <=> CoA + 3-Oxodecanoyl-CoA (R03778, EC 2.3.1.16). Catalysed by acetyl-CoA acyltransferase: NP048_08590.
17. Octanoyl-CoA => trans-Oct-2-enoyl-CoA. Octanoyl-CoA + FAD <=> trans-Oct-2-enoyl-CoA + FADH2 (R03777, EC 1.3.3.6, 1.3.8.7). Catalysed by acyl-CoA oxidase: NP048_15045; acyl-CoA dehydrogenase: NP048_18715.
18. trans-Oct-2-enoyl-CoA <=> (S)-3-Hydroxyoctanoyl-CoA. Reaction R04746. No gene is listed for this step.
19. (S)-3-Hydroxyoctanoyl-CoA <=> 3-Oxooctanoyl-CoA. Reaction R04745. No gene is listed for this step.
20. 3-Oxooctanoyl-CoA <=> Hexanoyl-CoA + Acetyl-CoA. Hexanoyl-CoA + Acetyl-CoA <=> CoA + 3-Oxooctanoyl-CoA (R04747, EC 2.3.1.16). Catalysed by acetyl-CoA acyltransferase: NP048_08590.
21. Hexanoyl-CoA => trans-Hex-2-enoyl-CoA. Hexanoyl-CoA + FAD <=> trans-Hex-2-enoyl-CoA + FADH2 (R04751, EC 1.3.3.6, 1.3.8.7). Catalysed by acyl-CoA oxidase: NP048_15045; acyl-CoA dehydrogenase: NP048_18715.
22. trans-Hex-2-enoyl-CoA <=> (S)-Hydroxyhexanoyl-CoA. Reaction R04749. No gene is listed for this step.
23. (S)-Hydroxyhexanoyl-CoA <=> 3-Oxohexanoyl-CoA. Reaction R04748. No gene is listed for this step.
24. 3-Oxohexanoyl-CoA <=> Butanoyl-CoA + Acetyl-CoA. Acetyl-CoA + Butanoyl-CoA <=> CoA + 3-Oxohexanoyl-CoA (R01177, EC 2.3.1.16, 2.3.1.9). Catalysed by acetyl-CoA C-acetyltransferase: NP048_15055, NP048_18690; acetyl-CoA acyltransferase: NP048_08590.
25. Butanoyl-CoA <=> Crotonoyl-CoA. Butanoyl-CoA + FAD <=> FADH2 + Crotonoyl-CoA (R01175, EC 1.3.3.6, 1.3.8.7). Catalysed by acyl-CoA oxidase: NP048_15045; acyl-CoA dehydrogenase: NP048_18715.
26. Crotonoyl-CoA <=> (S)-3-Hydroxybutanoyl-CoA. Reaction R03026. No gene is listed for this step.
27. (S)-3-Hydroxybutanoyl-CoA <=> Acetoacetyl-CoA. Reaction R01975. No gene is listed for this step.
28. Acetoacetyl-CoA <=> Acetyl-CoA. 2 Acetyl-CoA <=> CoA + Acetoacetyl-CoA (R00238, EC 2.3.1.16, 2.3.1.9). Catalysed by acetyl-CoA C-acetyltransferase: NP048_15055, NP048_18690; acetyl-CoA acyltransferase: NP048_08590.

## Fatty acid biosynthesis, initiation (module M00082, partly present)
1. Acetyl-CoA => Malonyl-CoA. ATP + Acetyl-CoA + HCO3- <=> ADP + Orthophosphate + Malonyl-CoA (R00742, EC 6.4.1.2). Catalysed by acetyl-CoA/propionyl-CoA/long-chain acyl-CoA carboxylase, biotin carboxylase, biotin carboxyl carrier protein: NP048_05275.
2. Malonyl-CoA => Malonyl-[acyl-carrier protein]. Malonyl-CoA + Acyl-carrier protein <=> CoA + Malonyl-[acyl-carrier protein] (R01626, EC 2.3.1.39). Catalysed by [acyl-carrier-protein] S-malonyltransferase: NP048_10920.
3. From the substrate of step 1: Acetyl-CoA => Acetyl-[acyl-carrier protein]. Reaction R01624. No gene is listed for this step.
4. Acetyl-[acyl-carrier protein] + Malonyl-[acyl-carrier protein] => Acetoacetyl-[acp]. Acetyl-[acyl-carrier protein] + Malonyl-[acyl-carrier protein] <=> Acetoacetyl-[acp] + CO2 + Acyl-carrier protein (R04355, EC 2.3.1.179). Catalysed by 3-oxoacyl-[acyl-carrier-protein] synthase II: NP048_10935, NP048_18840.
* Alternative to steps 3-4: Acetyl-CoA + Malonyl-[acyl-carrier protein] => Acetoacetyl-[acp]. Acetyl-CoA + Malonyl-[acyl-carrier protein] <=> Acetoacetyl-[acp] + CoA + CO2 (R10707, EC 2.3.1.180). Catalysed by 3-oxoacyl-[acyl-carrier-protein] synthase III: NP048_02275, NP048_10925.

## Further reactions
* Acetoacetyl-[acp] => (3R)-3-Hydroxybutanoyl-[acyl-carrier protein]. (3R)-3-Hydroxybutanoyl-[acyl-carrier protein] + NADP+ <=> Acetoacetyl-[acp] + NADPH + H+ (R04533, EC 1.1.1.100). Catalysed by 3-oxoacyl-[acyl-carrier protein] reductase: NP048_01435, NP048_15060, NP048_15290, fabG (NP048_18675).
* Butyryl-[acp] + Malonyl-[acyl-carrier protein] => 3-Oxohexanoyl-[acp]. Butyryl-[acp] + Malonyl-[acyl-carrier protein] <=> 3-Oxohexanoyl-[acp] + CO2 + Acyl-carrier protein (R04952, EC 2.3.1.179). Catalysed by 3-oxoacyl-[acyl-carrier-protein] synthase II: NP048_10935, NP048_18840.
* 3-Oxohexanoyl-[acp] => (3R)-3-Hydroxyhexanoyl-[acyl-carrier protein]. (3R)-3-Hydroxyhexanoyl-[acyl-carrier protein] + NADP+ <=> 3-Oxohexanoyl-[acp] + NADPH + H+ (R04953, EC 1.1.1.100). Catalysed by 3-oxoacyl-[acyl-carrier protein] reductase: NP048_01435, NP048_15060, NP048_15290, fabG.
* Hexanoyl-[acp] + Malonyl-[acyl-carrier protein] => 3-Oxooctanoyl-[acp]. Hexanoyl-[acp] + Malonyl-[acyl-carrier protein] <=> 3-Oxooctanoyl-[acp] + CO2 + Acyl-carrier protein (R04957, EC 2.3.1.179). Catalysed by 3-oxoacyl-[acyl-carrier-protein] synthase II: NP048_10935, NP048_18840.
* 3-Oxooctanoyl-[acp] => (3R)-3-Hydroxyoctanoyl-[acyl-carrier protein]. (3R)-3-Hydroxyoctanoyl-[acyl-carrier protein] + NADP+ <=> 3-Oxooctanoyl-[acp] + NADPH + H+ (R04536, EC 1.1.1.100). Catalysed by 3-oxoacyl-[acyl-carrier protein] reductase: NP048_01435, NP048_15060, NP048_15290, fabG.
* Octanoyl-[acp] + Malonyl-[acyl-carrier protein] => 3-Oxodecanoyl-[acp]. Octanoyl-[acp] + Malonyl-[acyl-carrier protein] <=> 3-Oxodecanoyl-[acp] + CO2 + Acyl-carrier protein (R04960, EC 2.3.1.179). Catalysed by 3-oxoacyl-[acyl-carrier-protein] synthase II: NP048_10935, NP048_18840.
* 3-Oxodecanoyl-[acp] => (3R)-3-Hydroxydecanoyl-[acyl-carrier protein]. (3R)-3-Hydroxydecanoyl-[acyl-carrier protein] + NADP+ <=> 3-Oxodecanoyl-[acp] + NADPH (R04534, EC 1.1.1.100). Catalysed by 3-oxoacyl-[acyl-carrier protein] reductase: NP048_01435, NP048_15060, NP048_15290, fabG.
* Decanoyl-[acp] + Malonyl-[acyl-carrier protein] => 3-Oxododecanoyl-[acp]. Decanoyl-[acp] + Malonyl-[acyl-carrier protein] <=> 3-Oxododecanoyl-[acp] + CO2 + Acyl-carrier protein (R04963, EC 2.3.1.179). Catalysed by 3-oxoacyl-[acyl-carrier-protein] synthase II: NP048_10935, NP048_18840.
* 3-Oxododecanoyl-[acp] => (3R)-3-Hydroxydodecanoyl-[acyl-carrier protein]. (3R)-3-Hydroxydodecanoyl-[acyl-carrier protein] + NADP+ <=> 3-Oxododecanoyl-[acp] + NADPH + H+ (R04964, EC 1.1.1.100). Catalysed by 3-oxoacyl-[acyl-carrier protein] reductase: NP048_01435, NP048_15060, NP048_15290, fabG.
* Dodecanoyl-[acyl-carrier protein] + Malonyl-[acyl-carrier protein] => 3-Oxotetradecanoyl-[acp]. Dodecanoyl-[acyl-carrier protein] + Malonyl-[acyl-carrier protein] <=> 3-Oxotetradecanoyl-[acp] + CO2 + Acyl-carrier protein (R04726, EC 2.3.1.179). Catalysed by 3-oxoacyl-[acyl-carrier-protein] synthase II: NP048_10935, NP048_18840.
* 3-Oxotetradecanoyl-[acp] => (3R)-3-Hydroxytetradecanoyl-[acyl-carrier protein]. (3R)-3-Hydroxytetradecanoyl-[acyl-carrier protein] + NADP+ <=> 3-Oxotetradecanoyl-[acp] + NADPH + H+ (R04566, EC 1.1.1.100). Catalysed by 3-oxoacyl-[acyl-carrier protein] reductase: NP048_01435, NP048_15060, NP048_15290, fabG.
* Tetradecanoyl-[acp] + Malonyl-[acyl-carrier protein] => 3-Oxohexadecanoyl-[acp]. Tetradecanoyl-[acp] + Malonyl-[acyl-carrier protein] <=> 3-Oxohexadecanoyl-[acp] + CO2 + Acyl-carrier protein (R04968, EC 2.3.1.179). Catalysed by 3-oxoacyl-[acyl-carrier-protein] synthase II: NP048_10935, NP048_18840.
* 3-Oxohexadecanoyl-[acp] => (3R)-3-Hydroxypalmitoyl-[acyl-carrier protein]. (3R)-3-Hydroxypalmitoyl-[acyl-carrier protein] + NADP+ <=> 3-Oxohexadecanoyl-[acp] + NADPH + H+ (R04543, EC 1.1.1.100). Catalysed by 3-oxoacyl-[acyl-carrier protein] reductase: NP048_01435, NP048_15060, NP048_15290, fabG.
* (6Z,9Z,12Z,15Z,18Z,21Z)-Tetracosahexaenoyl-CoA => (2E,6Z,9Z,12Z,15Z,18Z,21Z)-Tetracosaheptaenoyl-CoA. (6Z,9Z,12Z,15Z,18Z,21Z)-Tetracosahexaenoyl-CoA + Oxygen <=> (2E,6Z,9Z,12Z,15Z,18Z,21Z)-Tetracosaheptaenoyl-CoA + Hydrogen peroxide (R07934, EC 1.3.3.6). Catalysed by acyl-CoA oxidase: NP048_15045.
* (6Z,9Z,12Z,15Z,18Z)-Tetracosapentaenoyl-CoA => (2E,6Z,9Z,12Z,15Z,18Z)-Tetracosahexaenoyl-CoA. (6Z,9Z,12Z,15Z,18Z)-Tetracosapentaenoyl-CoA + Oxygen <=> (2E,6Z,9Z,12Z,15Z,18Z)-Tetracosahexaenoyl-CoA + Hydrogen peroxide (R07950, EC 1.3.3.6). Catalysed by acyl-CoA oxidase: NP048_15045.
* Hexadecanoic acid => Palmitoyl-CoA. ATP + Hexadecanoic acid + CoA <=> AMP + Palmitoyl-CoA + Diphosphate (R01280, EC 6.2.1.3). Catalysed by long-chain-fatty-acid---CoA ligase: NP048_05980, NP048_06980, NP048_10505, NP048_18720.
* Hexadecanoyl-[acp] => 3-Oxostearoyl-[acp]. Hexadecanoyl-[acp] + Malonyl-[acyl-carrier protein] <=> 3-Oxostearoyl-[acp] + Acyl-carrier protein + CO2 (R07762, EC 2.3.1.179). Catalysed by 3-oxoacyl-[acyl-carrier-protein] synthase II: NP048_10935, NP048_18840.
* 3-Oxostearoyl-[acp] => (3R)-3-Hydroxyoctadecanoyl-[acyl-carrier protein]. 3-Oxostearoyl-[acp] + NADPH + H+ <=> (3R)-3-Hydroxyoctadecanoyl-[acyl-carrier protein] + NADP+ (R07763, EC 1.1.1.100). Catalysed by 3-oxoacyl-[acyl-carrier protein] reductase: NP048_01435, NP048_15060, NP048_15290, fabG.

## Modules complete in this genome
* beta-Oxidation, acyl-CoA synthesis (M00086)
